Riboflavin metabolism - Klebsiella pneumoniae subsp. rhinoscleromatis SB3432
KEGG pathway kpr00740
Organism: Klebsiella pneumoniae subsp. rhinoscleromatis SB3432 (Prokaryotes > Bacteria > Enterobacteria > Klebsiella)
The steps and any description are KEGG's general ones. This genome's genes are matched to them by orthology.
Class: Metabolism > Metabolism of cofactors and vitamins

Riboflavin biosynthesis, plants and bacteria, GTP => riboflavin/FMN/FAD (module M00125, complete in this genome)
(1) GTP => 2,5-Diamino-6-(5-phospho-D-ribosylamino)pyrimidin-4(3H)-one. GTP + 4 H2O <=> Formate + 2,5-Diamino-6-(5-phospho-D-ribosylamino)pyrimidin-4(3H)-one + 2 Orthophosphate (R00425, EC 3.5.4.25). Catalysed by GTP cyclohydrolase II: ribA (KPR_2325).
(2) 2,5-Diamino-6-(5-phospho-D-ribosylamino)pyrimidin-4(3H)-one => 5-Amino-6-(5'-phosphoribosylamino)uracil. 2,5-Diamino-6-(5-phospho-D-ribosylamino)pyrimidin-4(3H)-one + H2O <=> 5-Amino-6-(5'-phosphoribosylamino)uracil + Ammonia (R03459, EC 3.5.4.26). Catalysed by diaminohydroxyphosphoribosylaminopyrimidine deaminase / 5-amino-6-(5-phosphoribosylamino)uracil reductase: ribD (KPR_4355).
(3) 5-Amino-6-(5'-phosphoribosylamino)uracil => 5-Amino-6-(5'-phospho-D-ribitylamino)uracil. 5-Amino-6-(5'-phospho-D-ribitylamino)uracil + NADP+ <=> 5-Amino-6-(5'-phosphoribosylamino)uracil + NADPH + H+ (R03458, EC 1.1.1.193). Catalysed by diaminohydroxyphosphoribosylaminopyrimidine deaminase / 5-amino-6-(5-phosphoribosylamino)uracil reductase: ribD.
(4) 5-Amino-6-(5'-phospho-D-ribitylamino)uracil => 5-Amino-6-(1-D-ribitylamino)uracil. 5-Amino-6-(5'-phospho-D-ribitylamino)uracil + H2O <=> 5-Amino-6-(1-D-ribitylamino)uracil + Orthophosphate (R07280, EC 3.1.3.104). Catalysed by FMN hydrolase / 5-amino-6-(5-phospho-D-ribitylamino)uracil phosphatase: unnamed protein product (KPR_3709); FMN hydrolase / 5-amino-6-(5-phospho-D-ribitylamino)uracil phosphatase: unnamed protein product (KPR_0261).
(5) New starting compound: D-Ribulose 5-phosphate => L-3,4-Dihydroxybutan-2-one 4-phosphate. D-Ribulose 5-phosphate <=> L-3,4-Dihydroxybutan-2-one 4-phosphate + Formate (R07281, EC 4.1.99.12). Catalysed by 3,4-dihydroxy 2-butanone 4-phosphate synthase: ribB (KPR_4486).
(6) 5-Amino-6-(1-D-ribitylamino)uracil + L-3,4-Dihydroxybutan-2-one 4-phosphate => 6,7-Dimethyl-8-(D-ribityl)lumazine. 5-Amino-6-(1-D-ribitylamino)uracil + L-3,4-Dihydroxybutan-2-one 4-phosphate <=> 6,7-Dimethyl-8-(D-ribityl)lumazine + 2 H2O + Orthophosphate (R04457, EC 2.5.1.78). Catalysed by 6,7-dimethyl-8-ribityllumazine synthase: ribH (KPR_4354).
(7) 6,7-Dimethyl-8-(D-ribityl)lumazine => Riboflavin. 2 6,7-Dimethyl-8-(D-ribityl)lumazine <=> Riboflavin + 5-Amino-6-(1-D-ribitylamino)uracil (R00066, EC 2.5.1.9). Catalysed by riboflavin synthase: ribE (KPR_3042).
(8) Riboflavin => FMN. ATP + Riboflavin <=> ADP + FMN (R00549, EC 2.7.1.26). Catalysed by riboflavin kinase / FMN adenylyltransferase: ribF (KPR_0953).
(9) FMN => FAD. ATP + FMN <=> Diphosphate + FAD (R00161, EC 2.7.7.2). Catalysed by riboflavin kinase / FMN adenylyltransferase: ribF.

Further reactions
FMN => Riboflavin. FMN + H2O <=> Riboflavin + Orthophosphate (R00548, EC 3.1.3.102, 3.1.3.2). Catalysed by 4-phytase / acid phosphatase: unnamed protein product (KPR_3951); acid phosphatase (class B): aphA (KPR_0424); acid phosphatase (class A): phoN (KPR_2251); FMN hydrolase / 5-amino-6-(5-phospho-D-ribitylamino)uracil phosphatase: unnamed protein product; FMN hydrolase / 5-amino-6-(5-phospho-D-ribitylamino)uracil phosphatase: unnamed protein product.
Riboflavin => Reduced riboflavin. Reduced riboflavin + NADP+ <=> Riboflavin + NADPH + H+ (R05707, EC 1.5.1.41). Catalysed by NAD(P)H-flavin reductase: fre (KPR_0287).
FMN => Reduced FMN. Reduced FMN + NAD+ <=> FMN + NADH + H+ (R05705, EC 1.5.1.36, 1.5.1.41). Catalysed by flavin reductase (NADH): hpaC (KPR_0856); NAD(P)H-flavin reductase: fre.
Dimethylallyl phosphate + Reduced FMN => Prenylated FMNH2. Dimethylallyl phosphate + Reduced FMN <=> Prenylated FMNH2 + Orthophosphate (R11225, EC 2.5.1.129). Catalysed by flavin prenyltransferase: ubiX (KPR_2005), unnamed protein product (KPR_4582), pad1 (KPR_4094).
FMN => Reduced FMN. Reduced FMN + NADP+ <=> FMN + NADPH + H+ (R05706, EC 1.5.1.38). Catalysed by FMN reductase: ssuE (KPR_3609).
Riboflavin => Reduced riboflavin. Reduced riboflavin + NAD+ <=> Riboflavin + NADH + H+ (R09750, EC 1.5.1.36, 1.5.1.41). Catalysed by flavin reductase (NADH): hpaC; NAD(P)H-flavin reductase: fre.
FAD => FADH2. FADH2 + NAD+ <=> FAD + NADH + H+ (R09748, EC 1.5.1.36). Catalysed by flavin reductase (NADH): hpaC.
Dimethylallyl diphosphate => Dimethylallyl phosphate. Dimethylallyl diphosphate + H2O <=> Dimethylallyl phosphate + Orthophosphate (R12896, EC 3.6.1.-). Catalysed by ADP-ribose diphosphatase: yqiE (KPR_4480), unnamed protein product (KPR_0080); phosphatase NudJ: unnamed protein product (KPR_2187).
Prenol => Dimethylallyl phosphate. Prenol + ATP <=> Dimethylallyl phosphate + ADP (R12897, EC 2.7.1.-). Catalysed by hydroxyethylthiazole kinase: thiM (KPR_1548).

Modules complete in this genome
Riboflavin biosynthesis, plants and bacteria, GTP => riboflavin/FMN/FAD (M00125)
